Transport, extracellular in Erysipelotrichaceae bacterium I46
Subsystem of AGORA2 Erysipelotrichaceae bacterium I46, a genome-scale metabolic model of Erysipelotrichaceae bacterium I46, version 2.01. It holds 107 reactions and 251 genes.

1. Acetaldehyde Reversible Transport
   Acetaldehyde [extracellular space] ⇌ Acetaldehyde [cytosol]

2. N-Acetyl-D-glucosamine transport via PEP:Pyr PTS, EC 2.7.1.69
   N-acetyl-D-glucosamine [extracellular space] + Phosphoenolpyruvate [cytosol] → N-acetyl-D-glucosamine 6-phosphate(2-) [cytosol] + Pyruvate [cytosol]
   Genes: unknown genes and A4V01_RS06960

3. acetate transporter
   Acetate [extracellular space] ⇌ Acetate [cytosol]

4. Adenosylcobalamin transport via ABC system
   Adenosylcobalamin [extracellular space] + ATP [cytosol] + H2O [cytosol] → Adenosylcobalamin [cytosol] + ADP [cytosol] + H+ [cytosol] + phosphate [cytosol]
   Genes: unknown genes and A4V01_RS04075

5. L-alanyl-L-aspartate transport via ABC system
   L-alanyl-L-aspartate [extracellular space] + ATP [cytosol] + H2O [cytosol] → ADP [cytosol] + L-alanyl-L-aspartate [cytosol] + H+ [cytosol] + phosphate [cytosol]
   Genes: (A4V01_RS06950 or A4V01_RS05090) or (A4V01_RS06940 or A4V01_RS05080) or (A4V01_RS06945 or A4V01_RS05085) or A4V01_RS06930 or A4V01_RS05145

6. L-alanyl-L-glutamine transport via ABC system
   L-alanyl-L-glutamine [extracellular space] + ATP [cytosol] + H2O [cytosol] → ADP [cytosol] + L-alanyl-L-glutamine [cytosol] + H+ [cytosol] + phosphate [cytosol]
   Genes: (A4V01_RS06950 or A4V01_RS05090) or (A4V01_RS05080 or A4V01_RS06940) or (A4V01_RS06945 or A4V01_RS05085) or A4V01_RS06930 or A4V01_RS05145

7. L-alanyl-L-glutamate transport via ABC system
   L-alanyl-L-glutamate [extracellular space] + ATP [cytosol] + H2O [cytosol] → ADP [cytosol] + L-alanyl-L-glutamate [cytosol] + H+ [cytosol] + phosphate [cytosol]
   Genes: (A4V01_RS05090 or A4V01_RS06950) or (A4V01_RS06940 or A4V01_RS05080) or (A4V01_RS05085 or A4V01_RS06945) or A4V01_RS06930 or A4V01_RS05145

8. L-alanylglycine transport via ABC system
   L-alanylglycine [extracellular space] + ATP [cytosol] + H2O [cytosol] → ADP [cytosol] + L-alanylglycine [cytosol] + H+ [cytosol] + phosphate [cytosol]
   Genes: (A4V01_RS05090 or A4V01_RS06950) or (A4V01_RS06940 or A4V01_RS05080) or (A4V01_RS05085 or A4V01_RS06945) or A4V01_RS06930 or A4V01_RS05145

9. L-alanyl-L-histidine transport via ABC system
   L-alanyl-L-histidine [extracellular space] + ATP [cytosol] + H2O [cytosol] → ADP [cytosol] + L-alanyl-L-histidine [cytosol] + H+ [cytosol] + phosphate [cytosol]
   Genes: (A4V01_RS06950 or A4V01_RS05090) or (A4V01_RS05080 or A4V01_RS06940) or (A4V01_RS05085 or A4V01_RS06945) or A4V01_RS06930 or A4V01_RS05145

10. L-alanyl-L-leucine transport via ABC system
   L-alanyl-L-leucine [extracellular space] + ATP [cytosol] + H2O [cytosol] → ADP [cytosol] + L-alanyl-L-leucine [cytosol] + H+ [cytosol] + phosphate [cytosol]
   Genes: (A4V01_RS06950 or A4V01_RS05090) or (A4V01_RS05080 or A4V01_RS06940) or (A4V01_RS06945 or A4V01_RS05085) or A4V01_RS06930 or A4V01_RS05145

11. L-alanyl-L-threonine transport via ABC system
   L-alanyl-L-threonine [extracellular space] + ATP [cytosol] + H2O [cytosol] → ADP [cytosol] + L-alanyl-L-threonine [cytosol] + H+ [cytosol] + phosphate [cytosol]
   Genes: (A4V01_RS06950 or A4V01_RS05090) or (A4V01_RS06940 or A4V01_RS05080) or (A4V01_RS05085 or A4V01_RS06945) or A4V01_RS06930 or A4V01_RS05145

12. Alanine-Sodium symporter
   L-alanine [extracellular space] + Sodium [extracellular space] ⇌ L-alanine [cytosol] + Sodium [cytosol]
   Genes: A4V01_RS20585

13. arbutin transport via PEP:Pyr PTS
   Arbutin [extracellular space] + Phosphoenolpyruvate [cytosol] → Arbutin 6-phosphate [cytosol] + Pyruvate [cytosol]
   Genes: (A4V01_RS02440 or A4V01_RS01020 or A4V01_RS05980 or A4V01_RS15190 or A4V01_RS10825 or A4V01_RS01470 or A4V01_RS03980) and (A4V01_RS01020 or A4V01_RS02440 or A4V01_RS05980 or A4V01_RS10825 or A4V01_RS15190 or A4V01_RS01470 or A4V01_RS03980) and unknown gene and (A4V01_RS05980 or A4V01_RS01020 or A4V01_RS02440 or A4V01_RS15190 or A4V01_RS03980 or A4V01_RS10825 or A4V01_RS01470) and A4V01_RS06960

14. L-arabinose transport via ABC system, EC 3.6.3.17
   L-arabinose [extracellular space] + ATP [cytosol] + H2O [cytosol] → ADP [cytosol] + L-arabinose [cytosol] + H+ [cytosol] + phosphate [cytosol]
   Genes: A4V01_RS17945 or A4V01_RS18240

15. Biotin transport via ABC system
   ATP [cytosol] + Biotin [extracellular space] + H2O [cytosol] → ADP [cytosol] + Biotin [cytosol] + H+ [cytosol] + phosphate [cytosol]
   Genes: A4V01_RS06810

16. Calcium transport via proton antiport, irreversible
   calcium(2+) [extracellular space] + H+ [cytosol] → calcium(2+) [cytosol] + H+ [extracellular space]

17. Cob(1)alamin transport via ABC system, EC 3.6.3.33
   ATP [cytosol] + Cob(I)alamin [extracellular space] + H2O [cytosol] → ADP [cytosol] + Cob(I)alamin [cytosol] + H+ [cytosol] + phosphate [cytosol]
   Genes: A4V01_RS04075 and unknown genes

18. Cob(II)alamin transport via ABC system
   ATP [cytosol] + Cob(II)alamin [extracellular space] + H2O [cytosol] → ADP [cytosol] + Cob(II)alamin [cytosol] + H+ [cytosol] + phosphate [cytosol]
   Genes: A4V01_RS04075 and unknown genes

19. cadmium transport out via ABC system, EC 3.6.3.3, 3.6.3.46
   ATP [cytosol] + Cadmium [cytosol] + H2O [cytosol] → ADP [cytosol] + Cadmium [extracellular space] + H+ [cytosol] + phosphate [cytosol]
   Genes: A4V01_RS18105 or A4V01_RS17215 or A4V01_RS07415

20. cellobiose transport via PEPPyr PTS
   cellobiose [extracellular space] + Phosphoenolpyruvate [cytosol] → 6-Phospho-beta-D-glucosyl-(1,4)-D-glucose [cytosol] + Pyruvate [cytosol]
   Genes: ((A4V01_RS18595 or A4V01_RS03710 or A4V01_RS03870 or A4V01_RS02320 or A4V01_RS01080 or A4V01_RS20615 or A4V01_RS03825 or A4V01_RS19100 or A4V01_RS11170 or A4V01_RS03925 or A4V01_RS15955 or A4V01_RS04565 or A4V01_RS06380 or A4V01_RS00560 or A4V01_RS05130) and (A4V01_RS05135 or A4V01_RS01375 or A4V01_RS00725 or A4V01_RS18610 or A4V01_RS16805 or A4V01_RS20620 or A4V01_RS18585 or A4V01_RS19095 or A4V01_RS01355 or A4V01_RS01090 or A4V01_RS03790 or A4V01_RS03835 or A4V01_RS03720 or A4V01_RS02325 or A4V01_RS06375 or A4V01_RS03875 or A4V01_RS11175)) or (A4V01_RS00565 or A4V01_RS01370 or A4V01_RS03715 or A4V01_RS03820 or A4V01_RS03785 or A4V01_RS20610 or A4V01_RS06385 or A4V01_RS18600 or A4V01_RS02315 or A4V01_RS15960 or A4V01_RS04560 or A4V01_RS19105 or A4V01_RS03865)

21. L-cysteinylglycine transport via ABC system
   ATP [cytosol] + L-cysteinylglycine [extracellular space] + H2O [cytosol] → ADP [cytosol] + L-cysteinylglycine [cytosol] + H+ [cytosol] + phosphate [cytosol]
   Genes: (A4V01_RS05090 or A4V01_RS06950) or (A4V01_RS05080 or A4V01_RS06940) or (A4V01_RS06945 or A4V01_RS05085) or A4V01_RS06930 or A4V01_RS05145

22. CO2 Transporter via Diffusion
   CO2 [extracellular space] ⇌ CO2 [cytosol]

23. cobalt transport in/out via permease (no H+)
   Co2+ [cytosol] ⇌ Co2+ [extracellular space]
   Genes: A4V01_RS09535

24. chromate transport out via proton antiport
   chromate [cytosol] + H+ [extracellular space] ⇌ chromate [extracellular space] + H+ [cytosol]
   Genes: A4V01_RS15615 or A4V01_RS00800 or A4V01_RS00805 or A4V01_RS16095 or A4V01_RS15620

25. M-diaminopimelic acid ABC transport
   meso-2,6-Diaminoheptanedioate [extracellular space] + ATP [cytosol] + H2O [cytosol] → meso-2,6-Diaminoheptanedioate [cytosol] + ADP [cytosol] + H+ [cytosol] + phosphate [cytosol]

26. Deoxyribose transport via ABC system
   ATP [cytosol] + 2-deoxy-D-ribose [extracellular space] + H2O [cytosol] → ADP [cytosol] + 2-deoxy-D-ribose [cytosol] + H+ [cytosol] + phosphate [cytosol]
   Genes: unknown genes and A4V01_RS11750

27. D-Lactate Transport via Proton Symport
   H+ [extracellular space] + D-lactate [extracellular space] ⇌ H+ [cytosol] + D-lactate [cytosol]

28. ethanol reversible transport via proton symport
   Ethanol [extracellular space] + H+ [extracellular space] ⇌ Ethanol [cytosol] + H+ [cytosol]

29. iron (II) transport via ABC system
   ATP [cytosol] + Fe2+ [extracellular space] + H2O [cytosol] → ADP [cytosol] + Fe2+ [cytosol] + H+ [cytosol] + phosphate [cytosol]
   Genes: A4V01_RS17185 or A4V01_RS14880 or A4V01_RS09900 or A4V01_RS15295

30. iron (III) transport via ABC system, EC 3.6.3.30
   ATP [cytosol] + Fe3+ [extracellular space] + H2O [cytosol] → ADP [cytosol] + Fe3+ [cytosol] + H+ [cytosol] + phosphate [cytosol]

31. Folate Transport via Proton Symport
   Folate [extracellular space] + H+ [extracellular space] ⇌ Folate [cytosol] + H+ [cytosol]

32. formate transport via diffusion
   Formate [extracellular space] ⇌ Formate [cytosol]

33. D-fructose transport via PEP:Pyr PTS
   D-Fructose [extracellular space] + Phosphoenolpyruvate [cytosol] → D-Fructose 1-phosphate [cytosol] + Pyruvate [cytosol]
   Genes: (A4V01_RS19150 or A4V01_RS01055 or A4V01_RS06270 or A4V01_RS01710 or A4V01_RS06265 or A4V01_RS05155 or A4V01_RS00245) and unknown gene and (A4V01_RS05165 or A4V01_RS01710 or A4V01_RS03025 or A4V01_RS01050 or A4V01_RS19145 or A4V01_RS00250 or A4V01_RS06270 or A4V01_RS06265 or A4V01_RS05160 or A4V01_RS19140) and A4V01_RS06960 and (A4V01_RS19140 or A4V01_RS06265 or A4V01_RS00250 or A4V01_RS06270 or A4V01_RS01710 or A4V01_RS05165)

34. fumarate reversible transport via symport
   Fumarate [extracellular space] + H+ [extracellular space] ⇌ Fumarate [cytosol] + H+ [cytosol]
   Genes: A4V01_RS21100

35. Galactitol transport via PEP:Pyr PTS
   galactitol [extracellular space] + Phosphoenolpyruvate [cytosol] → Galactitol 1-phosphate [cytosol] + Pyruvate [cytosol]
   Genes: A4V01_RS06960 and (A4V01_RS03145 or A4V01_RS18920 or A4V01_RS03565 or A4V01_RS06455) and (A4V01_RS03555 or A4V01_RS06450 or A4V01_RS03140 or A4V01_RS03560) and unknown gene and (A4V01_RS03550 or A4V01_RS03135 or A4V01_RS18930)

36. D-glucosamine transport via PEP:Pyr PTS
   D-Glucosamine [extracellular space] + Phosphoenolpyruvate [cytosol] → D-Glucosamine 6-phosphate [cytosol] + Pyruvate [cytosol]
   Genes: A4V01_RS06960 and unknown gene

37. D-glucose transport via ABC system, EC 3.6.3.17
   ATP [cytosol] + D-glucose [extracellular space] + H2O [cytosol] → ADP [cytosol] + D-glucose [cytosol] + H+ [cytosol] + phosphate [cytosol]
   Genes: A4V01_RS18240 or A4V01_RS17945

38. D-glucose transport via PEP:Pyr PTS
   D-glucose [extracellular space] + Phosphoenolpyruvate [cytosol] → D-Glucose 6-phosphate [cytosol] + Pyruvate [cytosol]
   Genes: ((A4V01_RS15255 or A4V01_RS18525 or A4V01_RS01410) and A4V01_RS15255 and A4V01_RS15255) or (unknown gene and A4V01_RS06960 and A4V01_RS15255 and A4V01_RS15255 and (A4V01_RS01410 or A4V01_RS15255 or A4V01_RS18525)) or ((A4V01_RS01400 or A4V01_RS01595 or A4V01_RS01565 or A4V01_RS22065) and (A4V01_RS01565 or A4V01_RS22065 or A4V01_RS01400 or A4V01_RS01595))

39. L-glutamine transport via ABC system, EC 3.6.3.21
   ATP [cytosol] + L-glutamine [extracellular space] + H2O [cytosol] → ADP [cytosol] + L-glutamine [cytosol] + H+ [cytosol] + phosphate [cytosol]
   Genes: unknown genes and A4V01_RS15230

40. Glycyl-L-asparagine transport via ABC system
   ATP [cytosol] + Glycyl-L-asparagine [extracellular space] + H2O [cytosol] → ADP [cytosol] + Glycyl-L-asparagine [cytosol] + H+ [cytosol] + phosphate [cytosol]
   Genes: (A4V01_RS05090 or A4V01_RS06950) or (A4V01_RS05080 or A4V01_RS06940) or (A4V01_RS05085 or A4V01_RS06945) or A4V01_RS06930 or A4V01_RS05145

41. Glycyl-L-aspartate transport via ABC system
   ATP [cytosol] + Glycyl-L-aspartate [extracellular space] + H2O [cytosol] → ADP [cytosol] + Glycyl-L-aspartate [cytosol] + H+ [cytosol] + phosphate [cytosol]
   Genes: (A4V01_RS05090 or A4V01_RS06950) or (A4V01_RS05080 or A4V01_RS06940) or (A4V01_RS05085 or A4V01_RS06945) or A4V01_RS06930 or A4V01_RS05145

42. Glycine betaine transport via ABC system
   ATP [cytosol] + glycine betaine [extracellular space] + H2O [cytosol] → ADP [cytosol] + glycine betaine [cytosol] + H+ [cytosol] + phosphate [cytosol]
   Genes: (A4V01_RS14690 or A4V01_RS20435 or A4V01_RS01165) or A4V01_RS14685

43. sn-Glycerol 3-phosphate transport via ABC system, EC 3.6.3.20
   ATP [cytosol] + Glycerol 3-phosphate [extracellular space] + H2O [cytosol] → ADP [cytosol] + Glycerol 3-phosphate [cytosol] + H+ [cytosol] + phosphate [cytosol]
   Genes: A4V01_RS18370 or A4V01_RS17380

44. Gly-Cys ABC transporter
   ATP [cytosol] + Gly-Cys [extracellular space] + H2O [cytosol] → ADP [cytosol] + Gly-Cys [cytosol] + H+ [cytosol] + phosphate [cytosol]
   Genes: (A4V01_RS05090 or A4V01_RS06950) or (A4V01_RS05080 or A4V01_RS06940) or (A4V01_RS05085 or A4V01_RS06945) or A4V01_RS06930 or A4V01_RS05145

45. Glycyl-L-glutamine transport via ABC system
   ATP [cytosol] + Glycyl-L-glutamine [extracellular space] + H2O [cytosol] → ADP [cytosol] + Glycyl-L-glutamine [cytosol] + H+ [cytosol] + phosphate [cytosol]
   Genes: (A4V01_RS06950 or A4V01_RS05090) or (A4V01_RS06940 or A4V01_RS05080) or (A4V01_RS05085 or A4V01_RS06945) or A4V01_RS06930 or A4V01_RS05145

46. Glycyl-L-glutamate transport via ABC system
   ATP [cytosol] + Glycyl-L-glutamate [extracellular space] + H2O [cytosol] → ADP [cytosol] + Glycyl-L-glutamate [cytosol] + H+ [cytosol] + phosphate [cytosol]
   Genes: (A4V01_RS06950 or A4V01_RS05090) or (A4V01_RS06940 or A4V01_RS05080) or (A4V01_RS05085 or A4V01_RS06945) or A4V01_RS06930 or A4V01_RS05145

47. Transport of Glycylleucine by the Apical Pept1 Amino Acid Transporters
   Glycylleucine [extracellular space] + H+ [extracellular space] → Glycylleucine [cytosol] + H+ [cytosol]
   Genes: (A4V01_RS05090 or A4V01_RS06950) or (A4V01_RS06940 or A4V01_RS05080) or (A4V01_RS05085 or A4V01_RS06945) or A4V01_RS06930 or A4V01_RS05145

48. Glycyl-L-methionine transport via ABC system
   ATP [cytosol] + Glycyl-L-methionine [extracellular space] + H2O [cytosol] → ADP [cytosol] + Glycyl-L-methionine [cytosol] + H+ [cytosol] + phosphate [cytosol]
   Genes: (A4V01_RS06950 or A4V01_RS05090) or (A4V01_RS05080 or A4V01_RS06940) or (A4V01_RS06945 or A4V01_RS05085) or A4V01_RS06930 or A4V01_RS05145

49. Glycyl-L-phenylalanine transport via ABC system
   ATP [cytosol] + Glycylphenylalanine [extracellular space] + H2O [cytosol] → ADP [cytosol] + Glycylphenylalanine [cytosol] + H+ [cytosol] + phosphate [cytosol]
   Genes: (A4V01_RS05090 or A4V01_RS06950) or (A4V01_RS06940 or A4V01_RS05080) or (A4V01_RS05085 or A4V01_RS06945) or A4V01_RS06930 or A4V01_RS05145

50. Glycyl-L-proline transport via ABC system
   ATP [cytosol] + Glycylproline [extracellular space] + H2O [cytosol] → ADP [cytosol] + Glycylproline [cytosol] + H+ [cytosol] + phosphate [cytosol]
   Genes: (A4V01_RS05090 or A4V01_RS06950) or (A4V01_RS06940 or A4V01_RS05080) or (A4V01_RS06945 or A4V01_RS05085) or A4V01_RS06930 or A4V01_RS05145

51. Glycyl-L-tyrosine transport via ABC system
   ATP [cytosol] + Glycyl-L-tyrosine [extracellular space] + H2O [cytosol] → ADP [cytosol] + Glycyl-L-tyrosine [cytosol] + H+ [cytosol] + phosphate [cytosol]
   Genes: (A4V01_RS05090 or A4V01_RS06950) or (A4V01_RS05080 or A4V01_RS06940) or (A4V01_RS06945 or A4V01_RS05085) or A4V01_RS06930 or A4V01_RS05145

52. H2O Transport via Diffusion
   H2O [extracellular space] ⇌ H2O [cytosol]

53. Heme transport via ABC system, EC 3.6.3.41
   ATP [cytosol] + H2O [cytosol] + Protoheme [extracellular space] → ADP [cytosol] + H+ [cytosol] + Protoheme [cytosol] + phosphate [cytosol]

54. Mercury (Hg+2) ABC transporter
   ATP [cytosol] + H2O [cytosol] + Hg2+ [cytosol] → ADP [cytosol] + H+ [cytosol] + Hg2+ [extracellular space] + phosphate [cytosol]
   Genes: A4V01_RS18105 or A4V01_RS07415 or A4V01_RS17215

55. Hypoxanthine Transport
   Hypoxanthine [extracellular space] ⇌ Hypoxanthine [cytosol]
   Genes: A4V01_RS07540 or A4V01_RS20800

56. L-isoleucine transport via ABC system
   ATP [cytosol] + H2O [cytosol] + L-isoleucine [extracellular space] → ADP [cytosol] + H+ [cytosol] + L-isoleucine [cytosol] + phosphate [cytosol]
   Genes: A4V01_RS05065 or A4V01_RS05045 or A4V01_RS05055 or (A4V01_RS04665 or A4V01_RS05060) or A4V01_RS05050

57. L-isoleucine reversible transport via proton symport
   H+ [extracellular space] + L-isoleucine [extracellular space] ⇌ H+ [cytosol] + L-isoleucine [cytosol]
   Genes: A4V01_RS05375 or A4V01_RS18355

58. L-leucine transport via ABC system
   ATP [cytosol] + H2O [cytosol] + L-leucine [extracellular space] → ADP [cytosol] + H+ [cytosol] + L-leucine [cytosol] + phosphate [cytosol]
   Genes: A4V01_RS05065 or A4V01_RS05045 or A4V01_RS05055 or (A4V01_RS04665 or A4V01_RS05060) or A4V01_RS05050

59. L-leucine reversible transport via proton symport
   H+ [extracellular space] + L-leucine [extracellular space] ⇌ H+ [cytosol] + L-leucine [cytosol]
   Genes: A4V01_RS05375 or A4V01_RS18355

60. maltose transport via ABC system, EC 3.6.3.19
   ATP [cytosol] + H2O [cytosol] + Maltose [extracellular space] → ADP [cytosol] + H+ [cytosol] + Maltose [cytosol] + phosphate [cytosol]
   Genes: A4V01_RS18240 or A4V01_RS17945

61. maltose transport via PEP:Pyr PTS
   Maltose [extracellular space] + Phosphoenolpyruvate [cytosol] → Maltose 6-phosphate [cytosol] + Pyruvate [cytosol]
   Genes: unknown gene and (A4V01_RS01595 or A4V01_RS01400 or A4V01_RS22065 or A4V01_RS01565) and A4V01_RS06960 and (A4V01_RS01565 or A4V01_RS22065 or A4V01_RS01400 or A4V01_RS01595)

62. D-mannose transport via PEP:Pyr PTS
   D-Mannose [extracellular space] + Phosphoenolpyruvate [cytosol] → D-Mannose 6-phosphate [cytosol] + Pyruvate [cytosol]
   Genes: (A4V01_RS02820 or A4V01_RS05925 or A4V01_RS15265 or A4V01_RS21910 or A4V01_RS00175 or A4V01_RS15150 or A4V01_RS02660 or A4V01_RS21455 or A4V01_RS00410 or A4V01_RS18500 or A4V01_RS04160 or A4V01_RS00480 or A4V01_RS18180 or A4V01_RS04770 or A4V01_RS00630 or A4V01_RS03945 or A4V01_RS19585 or A4V01_RS03345 or A4V01_RS09825 or A4V01_RS06035 or A4V01_RS02010 or A4V01_RS04880) or (unknown gene and (A4V01_RS15170 or A4V01_RS21925 or A4V01_RS03030 or A4V01_RS00645 or A4V01_RS04885 or A4V01_RS04760 or A4V01_RS03020 or A4V01_RS18485 or A4V01_RS18200 or A4V01_RS04145 or A4V01_RS00185 or A4V01_RS02675 or A4V01_RS19605 or A4V01_RS21995 or A4V01_RS21470 or A4V01_RS21920 or A4V01_RS05910 or A4V01_RS04150 or A4V01_RS00190 or A4V01_RS15275 or A4V01_RS00495 or A4V01_RS01310 or A4V01_RS02000) and (A4V01_RS15155 or A4V01_RS04875 or A4V01_RS03030 or A4V01_RS04765 or A4V01_RS18185 or A4V01_RS19590 or A4V01_RS00180 or A4V01_RS15270 or A4V01_RS00485 or A4V01_RS05920 or A4V01_RS03020 or A4V01_RS04155 or A4V01_RS00635 or A4V01_RS21020 or A4V01_RS06040 or A4V01_RS18505 or A4V01_RS21460 or A4V01_RS03340 or A4V01_RS03940 or A4V01_RS02655) and A4V01_RS06960 and (A4V01_RS03935 or A4V01_RS03020 or A4V01_RS00185 or A4V01_RS01305 or A4V01_RS21465 or A4V01_RS15160 or A4V01_RS03030 or A4V01_RS00490 or A4V01_RS19595 or A4V01_RS21920 or A4V01_RS04150 or A4V01_RS00420 or A4V01_RS15275 or A4V01_RS02650 or A4V01_RS00640 or A4V01_RS01310 or A4V01_RS02000 or A4V01_RS09855 or A4V01_RS01205 or A4V01_RS03335 or A4V01_RS05915))

63. L-methionyl-L-alanine transport via ABC system
   ATP [cytosol] + H2O [cytosol] + L-methionyl-L-alanine [extracellular space] → ADP [cytosol] + H+ [cytosol] + L-methionyl-L-alanine [cytosol] + phosphate [cytosol]
   Genes: (A4V01_RS06950 or A4V01_RS05090) or (A4V01_RS06940 or A4V01_RS05080) or (A4V01_RS05085 or A4V01_RS06945) or A4V01_RS06930 or A4V01_RS05145

64. D-methionine transport via ABC system
   ATP [cytosol] + H2O [cytosol] + D-Methionine [extracellular space] → ADP [cytosol] + H+ [cytosol] + D-Methionine [cytosol] + phosphate [cytosol]
   Genes: unknown gene and A4V01_RS09955 and A4V01_RS09960

65. L-methionine S-oxide transport via ABC system
   ATP [cytosol] + H2O [cytosol] + L-Methionine Sulfoxide [extracellular space] → ADP [cytosol] + H+ [cytosol] + L-Methionine Sulfoxide [cytosol] + phosphate [cytosol]
   Genes: A4V01_RS09960 and A4V01_RS09955 and unknown gene

66. L-methionine R-oxide transport via ABC system
   ATP [cytosol] + H2O [cytosol] + L-methionine-R-sulfoxide [extracellular space] → ADP [cytosol] + H+ [cytosol] + L-methionine-R-sulfoxide [cytosol] + phosphate [cytosol]
   Genes: unknown gene and A4V01_RS09955 and A4V01_RS09960

67. L-methionine transport via ABC system
   ATP [cytosol] + H2O [cytosol] + L-methionine [extracellular space] → ADP [cytosol] + H+ [cytosol] + L-methionine [cytosol] + phosphate [cytosol]
   Genes: A4V01_RS09960 and A4V01_RS09955 and unknown gene

68. Menaquinone secretion (menaquinone 7)
   Menaquinone 7 [extracellular space] → Menaquinone 7 [cytosol]

69. mannitol transport via PEP:Pyr PTS
   D-Mannitol [extracellular space] + Phosphoenolpyruvate [cytosol] → D-Mannitol 1-phosphate [cytosol] + Pyruvate [cytosol]
   Genes: unknown gene and (A4V01_RS06685 or A4V01_RS00835 or A4V01_RS00875 or A4V01_RS18645) and (A4V01_RS18655 or A4V01_RS06675) and A4V01_RS06960 and (A4V01_RS06675 or A4V01_RS18655)

70. manganese transport in via proton symport
   H+ [extracellular space] + Mn2+ [extracellular space] → H+ [cytosol] + Mn2+ [cytosol]

71. Transport of Ammonium ion, EC 3.2.1.18
   Ammonium [extracellular space] ⇌ Ammonium [cytosol]

72. NMN permease
   NMN [extracellular space] → NMN [cytosol]
   Genes: A4V01_RS18905

73. nitrate transport via ABC system
   ATP [cytosol] + H2O [cytosol] + Nitrate [extracellular space] → ADP [cytosol] + H+ [cytosol] + Nitrate [cytosol] + phosphate [cytosol]
   Genes: A4V01_RS10190

74. O2 transport in via diffusion
   O2 [extracellular space] → O2 [cytosol]

75. Lead (Pb+2) ABC transporter
   ATP [cytosol] + H2O [cytosol] + Lead [cytosol] → ADP [cytosol] + H+ [cytosol] + Lead [extracellular space] + phosphate [cytosol]
   Genes: A4V01_RS07415 or A4V01_RS17215 or A4V01_RS18105

76. L-phenylalanine reversible transport via proton symport
   H+ [extracellular space] + L-phenylalanine [extracellular space] ⇌ H+ [cytosol] + L-phenylalanine [cytosol]

77. phosphate transport via ABC system, EC 3.6.3.27
   ATP [cytosol] + H2O [cytosol] + phosphate [extracellular space] → ADP [cytosol] + H+ [cytosol] + 2 phosphate [cytosol]
   Genes: (A4V01_RS00750 or A4V01_RS12770) and A4V01_RS12755 and A4V01_RS12760 and A4V01_RS12765

78. PIt7ir
   3 Sodium [extracellular space] + phosphate [extracellular space] → 3 Sodium [cytosol] + phosphate [cytosol]
   Genes: A4V01_RS12745 or A4V01_RS08555 or A4V01_RS08565

79. Pantothenate sodium symporter
   Sodium [extracellular space] + (R)-Pantothenate [extracellular space] → Sodium [cytosol] + (R)-Pantothenate [cytosol]

80. 3-phenylpropionate transport via proton symport, reversible
   H+ [extracellular space] + Phenylpropanoate [extracellular space] ⇌ H+ [cytosol] + Phenylpropanoate [cytosol]
   Genes: A4V01_RS12185

81. L-proline transport via ABC system
   ATP [cytosol] + H2O [cytosol] + L-proline [extracellular space] → ADP [cytosol] + H+ [cytosol] + phosphate [cytosol] + L-proline [cytosol]
   Genes: (A4V01_RS14690 or A4V01_RS20435 or A4V01_RS01165) or A4V01_RS14685

82. Putrescine-ABC transport, EC 3.6.3.31
   ATP [cytosol] + H2O [cytosol] + Putrescine [extracellular space] → ADP [cytosol] + H+ [cytosol] + phosphate [cytosol] + Putrescine [cytosol]
   Genes: unknown genes and A4V01_RS16120 and A4V01_RS16115 and A4V01_RS16125 and unknown genes

83. riboflavin transport in via proton symport reversible
   H+ [extracellular space] + Riboflavin [extracellular space] ⇌ H+ [cytosol] + Riboflavin [cytosol]
   Genes: A4V01_RS16185 or A4V01_RS00155

84. salicin transport via PEP:Pyr PTS
   Phosphoenolpyruvate [cytosol] + Salicin [extracellular space] → Pyruvate [cytosol] + Salicin 6-phosphate [cytosol]
   Genes: unknown gene and (A4V01_RS15190 or A4V01_RS10825 or A4V01_RS01470 or A4V01_RS03980 or A4V01_RS02440 or A4V01_RS01020 or A4V01_RS05980) and (A4V01_RS15190 or A4V01_RS10825 or A4V01_RS01470 or A4V01_RS03980 or A4V01_RS05980 or A4V01_RS02440 or A4V01_RS01020) and A4V01_RS06960 and (A4V01_RS02440 or A4V01_RS01020 or A4V01_RS05980 or A4V01_RS15190 or A4V01_RS10825 or A4V01_RS01470 or A4V01_RS03980)

85. D sorbitol transport via PEPPyr PTS
   Phosphoenolpyruvate [cytosol] + D-glucitol [extracellular space] → Pyruvate [cytosol] + D-Sorbitol 6-phosphate [cytosol]
   Genes: A4V01_RS06960 and (A4V01_RS02710 or A4V01_RS04430) and unknown gene and (A4V01_RS04455 or A4V01_RS02715 or A4V01_RS04435 or A4V01_RS02720) and (A4V01_RS04460 or A4V01_RS04440)

86. sulfate transport in via proton symport
   H+ [extracellular space] + sulfate [extracellular space] ⇌ H+ [cytosol] + sulfate [cytosol]

87. spermidine transport via ABC system, EC 3.6.3.31
   ATP [cytosol] + H2O [cytosol] + Spermidine [extracellular space] → ADP [cytosol] + H+ [cytosol] + phosphate [cytosol] + Spermidine [cytosol]
   Genes: unknown genes and A4V01_RS16125 and A4V01_RS16115 and A4V01_RS16120

88. succinate transport via proton symport
   H+ [extracellular space] + Succinate [extracellular space] ⇌ H+ [cytosol] + Succinate [cytosol]

89. sucrose transport via PEP:Pyr PTS, EC 2.7.1.69
   Phosphoenolpyruvate [cytosol] + Sucrose [extracellular space] → Pyruvate [cytosol] + Sucrose 6-phosphate [cytosol]
   Genes: unknown genes and A4V01_RS06960

90. taurine transport via ABC system, EC 3.6.3.36
   ATP [cytosol] + H2O [cytosol] + Taurine [extracellular space] → ADP [cytosol] + H+ [cytosol] + phosphate [cytosol] + Taurine [cytosol]
   Genes: A4V01_RS10190

91. thiamine transport via ABC system
   ATP [cytosol] + H2O [cytosol] + Thiamin [extracellular space] → ADP [cytosol] + H+ [cytosol] + phosphate [cytosol] + Thiamin [cytosol]
   Genes: unknown gene and A4V01_RS22125 and unknown gene

92. trehalose transport via PEP:Pyr PTS, EC 2.7.1.69
   Phosphoenolpyruvate [cytosol] + Trehalose [extracellular space] → Pyruvate [cytosol] + alpha,alpha-Trehalose 6-phosphate [cytosol]
   Genes: A4V01_RS02460 and unknown gene and A4V01_RS02460 and A4V01_RS06960

93. L-tyrosine reversible transport via proton symport
   H+ [extracellular space] + L-tyrosine [extracellular space] ⇌ H+ [cytosol] + L-tyrosine [cytosol]

94. uracil transport in via proton symport reversible
   H+ [extracellular space] + uracil [extracellular space] ⇌ H+ [cytosol] + uracil [cytosol]
   Genes: A4V01_RS09085

95. L-valine transport via ABC system
   ATP [cytosol] + H2O [cytosol] + L-valine [extracellular space] → ADP [cytosol] + H+ [cytosol] + phosphate [cytosol] + L-valine [cytosol]
   Genes: A4V01_RS05065 or A4V01_RS05045 or A4V01_RS05055 or (A4V01_RS05060 or A4V01_RS04665) or A4V01_RS05050

96. L-valine reversible transport via proton symport
   H+ [extracellular space] + L-valine [extracellular space] ⇌ H+ [cytosol] + L-valine [cytosol]
   Genes: A4V01_RS05375 or A4V01_RS18355

97. zinc transport via ABC system, EC 3.6.3.5
   ATP [cytosol] + H2O [cytosol] + Zinc [extracellular space] → ADP [cytosol] + H+ [cytosol] + phosphate [cytosol] + Zinc [cytosol]
   Genes: unknown genes and A4V01_RS10075

98. Major Facilitator(MFS) TCDB:2.A.1.14.6
   Chloride [extracellular space] ⇌ Chloride [cytosol]
   Genes: A4V01_RS16350

99. Copper transport via ABC system, EC 3.6.3.4
   ATP [cytosol] + Cu2+ [extracellular space] + H2O [cytosol] → ADP [cytosol] + Cu2+ [cytosol] + H+ [cytosol] + phosphate [cytosol]
   Genes: A4V01_RS17215 or A4V01_RS07415 or A4V01_RS18105

100. Copper export via ATPase, EC 3.6.3, 3.6.3.4
   ATP [cytosol] + Cu2+ [cytosol] + H2O [cytosol] → ADP [cytosol] + Cu2+ [extracellular space] + H+ [cytosol] + phosphate [cytosol]
   Genes: A4V01_RS18105 or A4V01_RS07415 or A4V01_RS17215

101. H+/K+ Gastric/Non-Gastric P-ATPase And ABC ATPase, EC 3.6.3.10, 3.6.3.12
   ATP [cytosol] + H2O [cytosol] + potassium [extracellular space] → ADP [cytosol] + H+ [extracellular space] + potassium [cytosol] + phosphate [cytosol]
   Genes: A4V01_RS09475 or A4V01_RS09470 or A4V01_RS09480

102. potassium transport via uniport reversible (facilitated diffusion)
   potassium [extracellular space] ⇌ potassium [cytosol]

103. potassium proton antiporter irreversible
   H+ [extracellular space] + potassium [cytosol] → H+ [cytosol] + potassium [extracellular space]
   Genes: A4V01_RS08580 or A4V01_RS09455 or (A4V01_RS08585 or A4V01_RS09445 or A4V01_RS09450)

104. magnesium transport via ABC system, EC 3.6.3.2
   ATP [cytosol] + H2O [cytosol] + magnesium [extracellular space] → ADP [cytosol] + H+ [cytosol] + magnesium [cytosol] + phosphate [cytosol]

105. magnesium transport in/out via permease (no H+)
   magnesium [cytosol] ⇌ magnesium [extracellular space]
   Genes: A4V01_RS09535

106. D-ribose transport out via ABC system
   ATP [cytosol] + H2O [cytosol] + D-ribose [cytosol] → ADP [cytosol] + H+ [cytosol] + phosphate [cytosol] + D-ribose [extracellular space]
   Genes: A4V01_RS11750 and unknown genes

107. D-ribose transport via ABC system, EC 3.6.3.17
   ATP [cytosol] + H2O [cytosol] + D-ribose [extracellular space] → ADP [cytosol] + H+ [cytosol] + phosphate [cytosol] + D-ribose [cytosol]
   Genes: unknown genes and A4V01_RS11750

Genes: A4V01_RS06960, A4V01_RS04075, A4V01_RS06950, A4V01_RS05090, A4V01_RS06940, A4V01_RS05080, A4V01_RS06945, A4V01_RS05085, A4V01_RS06930, A4V01_RS05145, A4V01_RS20585, A4V01_RS02440, A4V01_RS01020, A4V01_RS05980, A4V01_RS15190, A4V01_RS10825, A4V01_RS01470, A4V01_RS03980, A4V01_RS17945, A4V01_RS18240, A4V01_RS06810, A4V01_RS18105, A4V01_RS17215, A4V01_RS07415, A4V01_RS18595, A4V01_RS03710, A4V01_RS03870, A4V01_RS02320, A4V01_RS01080, A4V01_RS20615, A4V01_RS03825, A4V01_RS19100, A4V01_RS11170, A4V01_RS03925, A4V01_RS15955, A4V01_RS04565, A4V01_RS06380, A4V01_RS00560, A4V01_RS05130, A4V01_RS05135, A4V01_RS01375, A4V01_RS00725, A4V01_RS18610, A4V01_RS16805, A4V01_RS20620, A4V01_RS18585, A4V01_RS19095, A4V01_RS01355, A4V01_RS01090, A4V01_RS03790, A4V01_RS03835, A4V01_RS03720, A4V01_RS02325, A4V01_RS06375, A4V01_RS03875, A4V01_RS11175, A4V01_RS00565, A4V01_RS01370, A4V01_RS03715, A4V01_RS03820, A4V01_RS03785, A4V01_RS20610, A4V01_RS06385, A4V01_RS18600, A4V01_RS02315, A4V01_RS15960, A4V01_RS04560, A4V01_RS19105, A4V01_RS03865, A4V01_RS09535, A4V01_RS15615, A4V01_RS00800, A4V01_RS00805, A4V01_RS16095, A4V01_RS15620, A4V01_RS11750, A4V01_RS17185, A4V01_RS14880, A4V01_RS09900, A4V01_RS15295, A4V01_RS19150, A4V01_RS01055, A4V01_RS06270, A4V01_RS01710, A4V01_RS06265, A4V01_RS05155, A4V01_RS00245, A4V01_RS05165, A4V01_RS03025, A4V01_RS01050, A4V01_RS19145, A4V01_RS00250, A4V01_RS05160, A4V01_RS19140, A4V01_RS21100, A4V01_RS03145, A4V01_RS18920, A4V01_RS03565, A4V01_RS06455, A4V01_RS03555, A4V01_RS06450, A4V01_RS03140, A4V01_RS03560, A4V01_RS03550, A4V01_RS03135, A4V01_RS18930, A4V01_RS15255, A4V01_RS18525, A4V01_RS01410, A4V01_RS01400, A4V01_RS01595, A4V01_RS01565, A4V01_RS22065, A4V01_RS15230, A4V01_RS14690, A4V01_RS20435, A4V01_RS01165, A4V01_RS14685, A4V01_RS18370, A4V01_RS17380, A4V01_RS09475, A4V01_RS09470, A4V01_RS09480, A4V01_RS07540, A4V01_RS20800, A4V01_RS05065, A4V01_RS05045, A4V01_RS05055, A4V01_RS04665, A4V01_RS05060, A4V01_RS05050, A4V01_RS05375, A4V01_RS18355, A4V01_RS08580, A4V01_RS09455, A4V01_RS08585, A4V01_RS09445, A4V01_RS09450, A4V01_RS02820, A4V01_RS05925, A4V01_RS15265, A4V01_RS21910, A4V01_RS00175, A4V01_RS15150, A4V01_RS02660, A4V01_RS21455, A4V01_RS00410, A4V01_RS18500, A4V01_RS04160, A4V01_RS00480, A4V01_RS18180, A4V01_RS04770, A4V01_RS00630, A4V01_RS03945, A4V01_RS19585, A4V01_RS03345, A4V01_RS09825, A4V01_RS06035, A4V01_RS02010, A4V01_RS04880, A4V01_RS15170, A4V01_RS21925, A4V01_RS03030, A4V01_RS00645, A4V01_RS04885, A4V01_RS04760, A4V01_RS03020, A4V01_RS18485, A4V01_RS18200, A4V01_RS04145, A4V01_RS00185, A4V01_RS02675, A4V01_RS19605, A4V01_RS21995, A4V01_RS21470, A4V01_RS21920, A4V01_RS05910, A4V01_RS04150, A4V01_RS00190, A4V01_RS15275, A4V01_RS00495, A4V01_RS01310, A4V01_RS02000, A4V01_RS15155, A4V01_RS04875, A4V01_RS04765, A4V01_RS18185, A4V01_RS19590, A4V01_RS00180, A4V01_RS15270, A4V01_RS00485, A4V01_RS05920, A4V01_RS04155, A4V01_RS00635, A4V01_RS21020, A4V01_RS06040, A4V01_RS18505, A4V01_RS21460, A4V01_RS03340, A4V01_RS03940, A4V01_RS02655, A4V01_RS03935, A4V01_RS01305, A4V01_RS21465, A4V01_RS15160, A4V01_RS00490, A4V01_RS19595, A4V01_RS00420, A4V01_RS02650, A4V01_RS00640, A4V01_RS09855, A4V01_RS01205, A4V01_RS03335, A4V01_RS05915, A4V01_RS09955, A4V01_RS09960, A4V01_RS06685, A4V01_RS00835, A4V01_RS00875, A4V01_RS18645, A4V01_RS18655, A4V01_RS06675, A4V01_RS18905, A4V01_RS10190, A4V01_RS00750, A4V01_RS12770, A4V01_RS12755, A4V01_RS12760, A4V01_RS12765, A4V01_RS12745, A4V01_RS08555, A4V01_RS08565, A4V01_RS12185, A4V01_RS16120, A4V01_RS16115, A4V01_RS16125, A4V01_RS16185, A4V01_RS00155, A4V01_RS02710, A4V01_RS04430, A4V01_RS04455, A4V01_RS02715, A4V01_RS04435, A4V01_RS02720, A4V01_RS04460, A4V01_RS04440, A4V01_RS22125, A4V01_RS02460, A4V01_RS09085, A4V01_RS10075, A4V01_RS16350